# Cationic antimicrobial peptide (CAMP) resistance - Pectobacterium parmentieri SCC3193
KEGG pathway pec01503
Organism: Pectobacterium parmentieri SCC3193 (Prokaryotes > Bacteria > Enterobacteria > Pectobacterium)
Projected from a reference pathway through KEGG orthologs, so not all of it need apply to this organism.
Class: Human Diseases > Drug resistance: antimicrobial

[Interactions and regulation (reference wiring, genes placed by orthology)]
C18G peptide activates W5S_2095 [phoQ].
W5S_2095 [phoQ] activates W5S_2096 [phoP].
W5S_2096 [phoP] induces expression of W5S_4511 [pagP], W5S_1256 [arnB], W5S_1257 [arnC], W5S_1258 [arnA], W5S_1259 [arnD], W5S_1260 [arnT], W5S_1261 [arnE] and W5S_1262 [arnF].
W5S_2894 [prtC] inhibits LL-37.
W5S_4174 [basS] activates W5S_4173 [basR].
W5S_4173 [basR] induces expression of W5S_1256 [arnB], W5S_1257 [arnC], W5S_1258 [arnA], W5S_1259 [arnD], W5S_1260 [arnT], W5S_1261 [arnE], W5S_1262 [arnF] and W5S_4172 [eptA].
W5S_2583 [sapA] binds W5S_2584 [sapB].
W5S_2586 [sapD] binds W5S_2584 [sapB].
W5S_2587 [sapF] binds W5S_2585 [sapC].
W5S_3337 [cutF] activates W5S_0129 [cpxA].
W5S_0129 [cpxA] activates W5S_0130 [cpxR].
W5S_0130 [cpxR] induces expression of W5S_3386 [amiABC]/W5S_4068 [amiABC], W5S_2728 [ldtA_B_C_E], W5S_1085 [degP], W5S_1591 [dsbA]/W5S_4700 [dsbA] and W5S_4196 [PPIA].
W5S_3238 [acrA]/W5S_0588 [acrA] binds W5S_3239 [acrB].
The complex of W5S_3238 [acrA]/W5S_0588 [acrA] + W5S_3239 [acrB] binds W5S_0337 [tolC].
W5S_3347 [lpxA] activates KDO2-lipid A.
W5S_1268 [dltD] binds W5S_1270 [dltB].
W5S_1272 [dltC] binds D-Alanine.

[Genes]
W5S_2095: Sensor protein PhoQ [K07637; EC 2.7.13.3]
W5S_2096: Transcriptional regulatory protein PhoP [K07660]
W5S_4672: Membrane-associated sulfatase [K12975; EC 2.7.8.42]
W5S_4511: Antimicrobial peptide resistance and lipid A acylation protein PagP [K12973; EC 2.3.1.251]
W5S_1256: UDP-4-amino-4-deoxy-L-arabinose--oxoglutarate aminotransferase [K07806; EC 2.6.1.87]
W5S_1257: Undecaprenyl-phosphate 4-deoxy-4-formamido-L-arabinose transferase [K10012; EC 2.4.2.53]
W5S_1258: Bifunctional polymyxin resistance protein ArnA [K10011; EC 2.1.2.13, 1.1.1.305]
W5S_1259: putative 4-deoxy-4-formamido-L-arabinose-phosphoundecaprenol deformylase ArnD [K13014; EC 3.5.1.-]
W5S_1260: Undecaprenyl phosphate-alpha-4-amino-4-deoxy-L-arabinose arabinosyl transferase [K07264; EC 2.4.2.43]
W5S_1261: putative 4-amino-4-deoxy-L-arabinose-phosphoundecaprenol flippase subunit ArnE [K12962]
W5S_1262: putative 4-amino-4-deoxy-L-arabinose-phosphoundecaprenol flippase subunit ArnF [K12963]
W5S_4174: Sensor protein BasS/pmrB [K07643; EC 2.7.13.3]
W5S_4173: Transcriptional regulatory protein QseB [K07771]
W5S_4172: Membrane protein YjdB [K03760; EC 2.7.8.43]
W5S_2583: Peptide transport periplasmic protein SapA [K19226]
W5S_2584: Peptide transport system permease protein SapB [K19227]
W5S_2585: Peptide transport system permease protein SapC [K19228]
W5S_2586: Peptide transport system ATP-binding protein SapD [K19229]
W5S_2587: Peptide transport system ATP-binding protein SapF [K19230]
W5S_2894: Serralysin [K01406; EC 3.4.24.40]
W5S_3337: Copper homeostasis protein CutF [K06079]
W5S_0129: Sensor protein CpxA [K07640; EC 2.7.13.3]
W5S_0130: Transcriptional regulatory protein CpxR [K07662]
W5S_3386: N-acetylmuramoyl-L-alanine amidase AmiC [K01448; EC 3.5.1.28]
W5S_4068: N-acetylmuramoyl-L-alanine amidase AmiB [K01448; EC 3.5.1.28]
W5S_2728: LysM domain/ErfK/YbiS/YcfS/YnhG family protein [K19236]
W5S_1085: Protease DegQ [K04771; EC 3.4.21.107]
W5S_1591: Thiol:disulfide interchange protein DsbA [K03673; EC 1.8.4.15]
W5S_4700: Thiol:disulfide interchange protein DsbA [K03673; EC 1.8.4.15]
W5S_4196: Peptidyl-prolyl cis-trans isomerase [K03767; EC 5.2.1.8]
W5S_3238: Acriflavine resistance protein A [K03585]
W5S_0588: Hypothetical protein [K03585]
W5S_3239: Acriflavine resistance protein B [K18138]
W5S_0337: Outer membrane protein TolC [K12340]
W5S_3347: Acyl-[acyl-carrier-protein]--UDP-N-acetylglucosamine O-acyltransferase [K00677; EC 2.3.1.129]
W5S_1271: D-alanine--poly(Phosphoribitol) ligase subunit 1 [K03367; EC 6.1.1.13]
W5S_1270: D-alanyl-lipoteichoic acid biosynthesis protein DltB [K03739]
W5S_1272: D-alanine carrier protein DltC [K14188; EC 6.1.1.13]
W5S_1268: Poly(Glycerophosphate chain) D-alanine transfer protein [K03740]
